iMM904 (bheavner/yeast_models): Sterol Metabolism
Organism: Saccharomyces cerevisiae S288C
49 reactions and 32 genes.

- Ergosta 5 7 22 24 28 tetraen 3beta ol + H + Nicotinamide adenine dinucleotide phosphate reduced -> Ergosterol + NADP+ in the endoplasmic_Reticulum. C s24 sterol reductase endoplamic reticular (EC 1.3.1.71), encoded by ERG4.
- 0.01 episterol ester yeast specific + H2O -> 0.01 episterol + H + 0.02 Hexadecanoate n C160 + 0.655 Hexadecenoate n C161 + 0.01 hexacosanoate n C260 + 0.03 octadecanoate n C180 + 0.27 octadecenoate n C181 + 0.015 tetradecanoate n C140 in the extra_organism. episterol ester hydrolase yeast specific extracellular, encoded by YEH2.
- 0.01 ergosterol ester yeast specific + H2O -> 0.01 Ergosterol + H + 0.02 Hexadecanoate n C160 + 0.655 Hexadecenoate n C161 + 0.01 hexacosanoate n C260 + 0.03 octadecanoate n C180 + 0.27 octadecenoate n C181 + 0.015 tetradecanoate n C140 in the extra_organism. ergosterol ester hydrolase yeast specific extracellular, encoded by YEH2.
- 0.01 fecosterol ester yeast specific + H2O -> 0.01 fecosterol + H + 0.02 Hexadecanoate n C160 + 0.655 Hexadecenoate n C161 + 0.01 hexacosanoate n C260 + 0.03 octadecanoate n C180 + 0.27 octadecenoate n C181 + 0.015 tetradecanoate n C140 in the extra_organism. fecosterol ester hydrolase yeast specific extracellular, encoded by YEH2.
- CoA + R Mevalonate + 2 NADP+ <-> 2 H + Hydroxymethylglutaryl CoA + 2 Nicotinamide adenine dinucleotide phosphate reduced in the cytosol. Hydroxymethylglutaryl CoA reductase (EC 1.1.1.34), encoded by HMG2 or HMG1.
- CoA + H + Hydroxymethylglutaryl CoA <-> Acetoacetyl CoA + Acetyl CoA + H2O in the cytosol. Hydroxymethylglutaryl CoA synthase (EC 4.1.3.5), encoded by ERG13.
- CoA + H + Hydroxymethylglutaryl CoA <-> Acetoacetyl CoA + Acetyl CoA + H2O in the mitochondria. Hydroxymethylglutaryl CoA synthase mitochondrial (EC 4.1.3.5), encoded by ERG13.
- H2O + 0.01 lanosterol ester yeast specific -> H + 0.02 Hexadecanoate n C160 + 0.655 Hexadecenoate n C161 + 0.01 hexacosanoate n C260 + 0.01 Lanosterol + 0.03 octadecanoate n C180 + 0.27 octadecenoate n C181 + 0.015 tetradecanoate n C140 in the extra_organism. lanosterol ester hydrolase yeast specific extracellular, encoded by YEH2.
- S Squalene 2 3 epoxide -> Lanosterol in the cytosol. lanosterol synthase (EC 5.4.99.7), encoded by ERG7.
- 0.655 Hexadecenoyl CoA n C161CoA + 0.01 Hexacosanoyl CoA n C260CoA + 0.01 Lanosterol + 0.27 Octadecenoyl CoA n C181CoA + 0.02 Palmitoyl CoA n C160CoA + 0.03 Stearoyl CoA n C180CoA + 0.015 Tetradecanoyl CoA n C140CoA -> CoA + 0.01 lanosterol ester yeast specific in the cytosol. Acyl CoAlanosterol acyltransferase yeast specific, encoded by ARE1.
- H2O + 0.01 lanosterol ester yeast specific -> H + 0.02 Hexadecanoate n C160 + 0.655 Hexadecenoate n C161 + 0.01 hexacosanoate n C260 + 0.01 Lanosterol + 0.03 octadecanoate n C180 + 0.27 octadecenoate n C181 + 0.015 tetradecanoate n C140 in the cytosol. lanosterol ester hydrolase yeast specific, encoded by TGL1 or YEH1.
- 2 H + Lanosterol + 3 Nicotinamide adenine dinucleotide phosphate reduced + 3 O2 -> 4 4 dimethylcholesta 8 14 24 trienol + Formate + 4 H2O + 3 NADP+ in the cytosol. cytochrome P450 lanosterol 14 alpha demethylase NADP (EC 1.14.14.1), encoded by ERG11 and NCP1.
- 4 4 dimethylcholesta 8 14 24 trienol + H + Nicotinamide adenine dinucleotide phosphate reduced -> 4 4 dimethylzymosterol + NADP+ in the cytosol. C 14 sterol reductase, encoded by ERG24.
- 4 4 dimethylzymosterol + 3 H + 3 Nicotinamide adenine dinucleotide phosphate reduced + 3 O2 -> 4 Methylzymosterol intermediate 1 + 4 H2O + 3 NADP+ in the cytosol. C 4 sterol methyl oxidase 4 4 dimethylzymosterol, encoded by ERG25.
- 4 Methylzymosterol intermediate 1 + NAD+ -> 4 Methylzymosterol intermediate 2 + CO2 + H + Nicotinamide adenine dinucleotide reduced in the cytosol. C 3 sterol dehydrogenase 4 methylzymosterol (EC 5.3.3.1), encoded by ERG26.
- 4 Methylzymosterol intermediate 2 + H + Nicotinamide adenine dinucleotide phosphate reduced -> 4 methylzymosterol + NADP+ in the cytosol. C 3 sterol keto reductase 4 methylzymosterol (EC 1.1.1.270), encoded by ERG27.
- 4 methylzymosterol + 3 H + 3 Nicotinamide adenine dinucleotide phosphate reduced + 3 O2 -> 4 H2O + 3 NADP+ + zymosterol intermediate 1 in the cytosol. C 4 sterol methyl oxidase 4 methylzymosterol, encoded by ERG25.
- NAD+ + zymosterol intermediate 1 -> CO2 + H + Nicotinamide adenine dinucleotide reduced + zymosterol intermediate 2 in the cytosol. C 3 sterol dehydrogenase zymosterol (EC 5.3.3.1), encoded by ERG26.
- H + Nicotinamide adenine dinucleotide phosphate reduced + zymosterol intermediate 2 -> NADP+ + zymosterol in the cytosol. C 3 sterol keto reductase zymosterol, encoded by ERG27.
- S Adenosyl L methionine + O2 + zymosterol -> S Adenosyl L homocysteine + Ergosta 5 7 22 24 28 tetraen 3beta ol + H + 2 H2O in the cytosol. cholestenol delta isomerase lumped reaction (EC 5.3.3.5), no gene assigned.
- S Adenosyl L methionine + zymosterol -> S Adenosyl L homocysteine + fecosterol + H in the cytosol. S adenosyl methionine delta 24 sterol c methyltransferase (EC 2.1.1.41), encoded by ERG6.
- fecosterol -> episterol in the cytosol. C 8 sterol isomerase, encoded by ERG2.
- episterol + H + Nicotinamide adenine dinucleotide phosphate reduced + O2 -> ergosta 5 7 24 28 trienol + 2 H2O + NADP+ in the cytosol. C 5 sterol desaturase, encoded by ERG3.
- ergosta 5 7 24 28 trienol + H + Nicotinamide adenine dinucleotide phosphate reduced + O2 -> Ergosta 5 7 22 24 28 tetraen 3beta ol + 2 H2O + NADP+ in the cytosol. C 22 sterol desaturase NADP, encoded by ERG5 and NCP1.
- ergosta 5 7 24 28 trienol + H + Nicotinamide adenine dinucleotide reduced + O2 -> Ergosta 5 7 22 24 28 tetraen 3beta ol + 2 H2O + NAD+ in the cytosol. C 22 sterol desaturase NAD, encoded by (CBR1 and CYB5 and ERG5) or (CYB5 and ERG5 and MCR1).
- 0.01 episterol + 0.655 Hexadecenoyl CoA n C161CoA + 0.01 Hexacosanoyl CoA n C260CoA + 0.27 Octadecenoyl CoA n C181CoA + 0.02 Palmitoyl CoA n C160CoA + 0.03 Stearoyl CoA n C180CoA + 0.015 Tetradecanoyl CoA n C140CoA -> CoA + 0.01 episterol ester yeast specific in the cytosol. Acyl CoAepisterol acyltransferase yeast specific, encoded by ARE1.
- 0.01 episterol ester yeast specific + H2O -> 0.01 episterol + H + 0.02 Hexadecanoate n C160 + 0.655 Hexadecenoate n C161 + 0.01 hexacosanoate n C260 + 0.03 octadecanoate n C180 + 0.27 octadecenoate n C181 + 0.015 tetradecanoate n C140 in the cytosol. episterol ester hydrolase yeast specific, encoded by YEH1 or TGL1.
- 0.01 fecosterol + 0.655 Hexadecenoyl CoA n C161CoA + 0.01 Hexacosanoyl CoA n C260CoA + 0.27 Octadecenoyl CoA n C181CoA + 0.02 Palmitoyl CoA n C160CoA + 0.03 Stearoyl CoA n C180CoA + 0.015 Tetradecanoyl CoA n C140CoA -> CoA + 0.01 fecosterol ester yeast specific in the cytosol. Acyl CoAfecosterol acyltransferase yeast specific, encoded by ARE1.
- 0.01 fecosterol ester yeast specific + H2O -> 0.01 fecosterol + H + 0.02 Hexadecanoate n C160 + 0.655 Hexadecenoate n C161 + 0.01 hexacosanoate n C260 + 0.03 octadecanoate n C180 + 0.27 octadecenoate n C181 + 0.015 tetradecanoate n C140 in the cytosol. fecosterol ester hydrolase yeast specific, encoded by TGL1 or YEH1.
- 0.655 Hexadecenoyl CoA n C161CoA + 0.01 Hexacosanoyl CoA n C260CoA + 0.27 Octadecenoyl CoA n C181CoA + 0.02 Palmitoyl CoA n C160CoA + 0.03 Stearoyl CoA n C180CoA + 0.015 Tetradecanoyl CoA n C140CoA + 0.01 zymosterol -> CoA + 0.01 zymosterol ester yeast specific in the cytosol. Acyl CoAzymosterol acyltransferase yeast specific, encoded by ARE1.
- H2O + 0.01 zymosterol ester yeast specific -> H + 0.02 Hexadecanoate n C160 + 0.655 Hexadecenoate n C161 + 0.01 hexacosanoate n C260 + 0.03 octadecanoate n C180 + 0.27 octadecenoate n C181 + 0.015 tetradecanoate n C140 + 0.01 zymosterol in the cytosol. zymosterol ester hydrolase yeast specific, encoded by TGL1 or YEH1.
- 2 H + Lanosterol + 3 Nicotinamide adenine dinucleotide reduced + 3 O2 -> 4 4 dimethylcholesta 8 14 24 trienol + Formate + 4 H2O + 3 NAD+ in the cytosol. cytochrome P450 lanosterol 14 alpha demethylase NAD (EC 1.14.14.1), encoded by (CYB5 and ERG11 and MCR1) or (CBR1 and CYB5 and ERG11).
- ATP + R Mevalonate -> R 5 Phosphomevalonate + ADP + H in the cytosol. mevalonate kinase atp (EC 2.7.1.36), encoded by ERG12.
- R 5 Phosphomevalonate + ATP -> R 5 Diphosphomevalonate + ADP in the cytosol. phosphomevalonate kinase (EC 2.7.4.2), encoded by ERG8.
- R 5 Diphosphomevalonate + ATP -> ADP + CO2 + Isopentenyl diphosphate + Phosphate in the cytosol. diphosphomevalonate decarboxylase (EC 4.1.1.33), encoded by MVD1.
- Dimethylallyl diphosphate + Isopentenyl diphosphate -> Geranyl diphosphate + Diphosphate in the cytosol. dimethylallyltranstransferase (EC 2.5.1.1), encoded by ERG20.
- Geranyl diphosphate + Isopentenyl diphosphate -> Farnesyl diphosphate + Diphosphate in the cytosol. geranyltranstransferase (EC 2.5.1.10), encoded by ERG20.
- Farnesyl diphosphate + Isopentenyl diphosphate -> Geranylgeranyl diphosphate + Diphosphate in the cytosol. farnesyltranstransferase (EC 2.5.1.29), encoded by BTS1.
- 2 Farnesyl diphosphate + H + Nicotinamide adenine dinucleotide phosphate reduced -> NADP+ + 2 Diphosphate + Squalene in the cytosol. Squalene synthase (EC 2.5.1.21), encoded by ERG9.
- Isopentenyl diphosphate <-> Dimethylallyl diphosphate in the cytosol. isopentenyl diphosphate D isomerase (EC 5.3.3.2), encoded by IDI1.
- CTP + R Mevalonate -> R 5 Phosphomevalonate + CDP + H in the cytosol. mevalonate kinase ctp (EC 2.7.1.36), encoded by ERG12.
- GTP + R Mevalonate -> R 5 Phosphomevalonate + GDP + H in the cytosol. mevalonate kinase gtp (EC 2.7.1.36), encoded by ERG12.
- R Mevalonate + UTP -> R 5 Phosphomevalonate + H + UDP in the cytosol. mevalonate kinase utp (EC 2.7.1.36), encoded by ERG12.
- H + Nicotinamide adenine dinucleotide phosphate reduced + O2 + Squalene -> S Squalene 2 3 epoxide + H2O + NADP+ in the endoplasmic_Reticulum. Squalene epoxidase endoplasmic reticular NADP (EC 1.14.99.7), encoded by ERG1 and NCP1.
- H + Nicotinamide adenine dinucleotide reduced + O2 + Squalene -> S Squalene 2 3 epoxide + H2O + NAD+ in the endoplasmic_Reticulum. Squalene epoxidase endoplasmic reticular NAD (EC 1.14.99.7), encoded by (CBR1 and CYB5 and ERG1) or (CYB5 and ERG1 and MCR1).
- H2O + 0.01 zymosterol ester yeast specific -> H + 0.02 Hexadecanoate n C160 + 0.655 Hexadecenoate n C161 + 0.01 hexacosanoate n C260 + 0.03 octadecanoate n C180 + 0.27 octadecenoate n C181 + 0.015 tetradecanoate n C140 + 0.01 zymosterol in the extra_organism. zymosterol ester hydrolase yeast specific extracellular, encoded by YEH2.
- 0.01 Ergosterol + 0.655 Hexadecenoyl CoA n C161CoA + 0.01 Hexacosanoyl CoA n C260CoA + 0.27 Octadecenoyl CoA n C181CoA + 0.02 Palmitoyl CoA n C160CoA + 0.03 Stearoyl CoA n C180CoA + 0.015 Tetradecanoyl CoA n C140CoA -> CoA + 0.01 ergosterol ester yeast specific in the cytosol. Acyl CoAergosterol acyltransferase yeast specific, encoded by ARE1 or ARE2.
- 0.01 ergosterol ester yeast specific + H2O -> 0.01 Ergosterol + H + 0.02 Hexadecanoate n C160 + 0.655 Hexadecenoate n C161 + 0.01 hexacosanoate n C260 + 0.03 octadecanoate n C180 + 0.27 octadecenoate n C181 + 0.015 tetradecanoate n C140 in the cytosol. ergosterol ester hydrolase yeast specific, encoded by TGL1 or YEH1.
- Ergosterol + UDPglucose -> ergosterol 3 beta D glucoside + H + UDP in the cytosol. UDP glucoseergosterol glucosyltransferase (EC 2.4.1.173), encoded by ATG26.